Escherichia coli str. K-12 substr. MG1655 merged with RP_model_1_1 (brsynth/rptools): seed:Coenzyme A Biosynthesis/Pantothenate to CoA
Organism: Escherichia coli K-12
4 reactions and 4 genes.
The model file names no subsystems; reactions are grouped by the subsystem or pathway that their identifiers have in BiGG, VMH, KEGG or MetaCyc, so a group may be only a fragment of its pathway.

reaction | equation | compartment | EC | gene rule | PMID
R2C8CA8CB | ATP + 3'-dephospho-CoA => H(+) + CoA + ADP | cytoplasm | 2.7.1.24 | COAE_ECOLI | -
R7D04639E | H(+) + L-aspartate => CO2 + beta-alanine | cytoplasm | 4.1.1.11, 4.1.1.15 | PAND_ECOLI | -
R8F756DED | ATP + (R)-pantothenate => H(+) + (R)-4'-phosphopantothenate + ADP | cytoplasm | 2.7.1.33 | COAA_ECOLI | -
RA8B728FF | (R)-4'-phosphopantothenate + L-cysteine + CTP => H(+) + diphosphate + CMP + N-[(R)-4-phosphopantothenoyl]-L-cysteine | cytoplasm | 6.3.2.5 | COABC_ECOLI | -

Genes: COAE_ECOLI, PAND_ECOLI, COAA_ECOLI, COABC_ECOLI